Model Exported from COBRA Toolbox (emilpaulitz/PCM): Glyoxylate and dicarboxylate metabolism
Organism: an organism or community that the file does not name
12 reactions and 5 genes.

1. hydrogen-peroxide:hydrogen-peroxide oxidoreductase (R00009), EC 1.11.1.21, 1.11.1.6
   2 Hydrogen peroxide + 0.447453 prot_standard → 2 H2O, water + O2, oxygen  (chloroplast)
   Note: Imported from aragem model, gpr from Uniprot

2. acetyl-CoA:oxaloacetate C-acetyltransferase (thioester-hydrolysing) (R00351), EC 2.3.3.1, 2.3.3.3, 2.3.3.5, 2.3.3.16
   H2O, water + [FA0705] CoA 2:0 [Acetyl coenzyme A] + Oxaloacetate + 0.447453 prot_standard → H+, proton + Citrate + CoA  (chloroplast)

3. L-glutamate:ferredoxin oxidoreductase (transaminating) (R00021_EXP_1), EC 1.4.7.1
   alpha-Ketoglutarate, 2-Oxoglutarate + Glutamine + 2 H+, proton + 2 Reduced ferredoxin + 0.300446 prot_G00468 → 2 Glutamate + 2 Oxidized ferredoxin  (chloroplast)
   Genes: ATZin9_2G41300

4. L-glutamate:ferredoxin oxidoreductase (transaminating) (R00021_EXP_2), EC 1.4.7.1
   alpha-Ketoglutarate, 2-Oxoglutarate + Glutamine + 2 H+, proton + 2 Reduced ferredoxin + 0.298929 prot_G01529 → 2 Glutamate + 2 Oxidized ferredoxin  (chloroplast)
   Genes: ATZin9_5G13010

5. L-glutamate:ferredoxin oxidoreductase (transaminating) (R00021_EXP_3), EC 1.4.7.1
   alpha-Ketoglutarate, 2-Oxoglutarate + Glutamine + 2 H+, proton + 2 Reduced ferredoxin + 0.409501 prot_G01395 → 2 Glutamate + 2 Oxidized ferredoxin  (chloroplast)
   Genes: ATZin9_5G51920

6. citrate hydro-lyase (cis-aconitate-forming) (R01325), EC 4.2.1.3
   Citrate + 4.7195 prot_G00605 → H2O, water + cis-Aconitate  (chloroplast)
   Genes: ATZin9_2G14970

7. 10-formyltetrahydrofolate amidohydrolase (R00944), EC 3.5.1.10
   H2O, water + 10-Formyltetrahydrofolate + 0.447453 prot_standard → Formate + H+, proton + 5,6,7,8-Tetrahydrofolate  (chloroplast)
   Note: Evidence and GPR from Uniprot or BRENDA

8. citrate hydro-lyase (cis-aconitate-forming) (reversible) (R01325_REV), EC 4.2.1.3
   H2O, water + cis-Aconitate + 4.81026 prot_G00605 → Citrate  (chloroplast)
   Genes: ATZin9_2G14970

9. isocitrate hydro-lyase (cis-aconitate-forming) (reversible) (R01900_REV), EC 4.2.1.3
   H2O, water + cis-Aconitate + 4.81026 prot_G00605 → Isocitrate  (chloroplast)
   Genes: ATZin9_2G14970

10. isocitrate hydro-lyase (cis-aconitate-forming) (R01900), EC 4.2.1.3
   Isocitrate + 22.7394 prot_G00605 → H2O, water + cis-Aconitate  (chloroplast)
   Genes: ATZin9_2G14970

11. D-glycerate:NAD+ 2-oxidoreductase (R01388), EC 1.1.1.26, 1.1.1.29, 1.1.1.81
   NADH + Hydroxypyruvate + 0.447453 prot_standard → Glycerate + NAD+  (chloroplast)
   Note: Imported from aragem model, gpr from Uniprot

12. D-glycerate:NADP+ 2-oxidoreductase (R01392), EC 1.1.1.79, 1.1.1.81
   NADPH + Hydroxypyruvate + 0.161457 prot_F4I907 → NADP+ + Glycerate  (chloroplast)
   Genes: At1g17650
   Note: Imported from aragem model, gpr from Uniprot

Genes: ATZin9_2G41300, ATZin9_5G13010, ATZin9_5G51920, ATZin9_2G14970, At1g17650